One subsystem of Model Exported from COBRA Toolbox (Diogo-Antunes/MastersProject), a genome-scale metabolic model of an organism or community that the file does not name: 8 reactions and 13 genes.

reaction | equation | compartment | EC | gene rule | PMID
Glycerol-3-phosphate dehydrogenase (demethylmenaquinone-8) | 2-Demethylmenaquinone-8 + Glycerol-3-phosphate => 2-Demethylmenaquinol 8 + Dihydroxyacetone-phosphate | cytosol | 1.1.99.5 | BZO99_RS10060 | -
NADH dehydrogenase (demethylmenaquinone-8 & 0 protons) | 2-Demethylmenaquinone-8 + H+ + Nicotinamide-adenine-dinucleotide-reduced => 2-Demethylmenaquinol 8 + Nicotinamide-adenine-dinucleotide | cytosol | - | BZO99_RS05340 or BZO99_RS02030 | 29020004
NADH peroxidase | Hydrogen-peroxide + H+ + Nicotinamide-adenine-dinucleotide-reduced => 2 H2O-H2O + Nicotinamide-adenine-dinucleotide | cytosol | 1.11.1.1 | (BZO99_RS02180 and BZO99_RS02185) or BZO99_RS04725 | 23974365, 32194617, 26970054, 29020004
Succinate dehydrogenase | Flavin-adenine-dinucleotide-oxidized + Succinate <=> Flavin adenine dinucleotide reduced + Fumarate | cytosol | 1.3.5.1 | BZO99_RS02030 | 23974365, 32194617
CYTBD2 | 2 H+ [cytosol] + Menaquinol 8 [cytosol] + 0.5 O2-O2 [cytosol] => H2O-H2O [cytosol] + 2 H+ [extracellular] + Menaquinone-8 [cytosol] | several | 7.1.1.5 | BZO99_RS10980 and BZO99_RS10985 and BZO99_RS10970 | 30625152
Glycerol-3-phosphate dehydrogenase (menaquinone-8) | Glycerol-3-phosphate + Menaquinone-8 => Dihydroxyacetone-phosphate + Menaquinol 8 | cytosol | - | BZO99_RS10060 | -
L-Lactate dehydrogenase (menaquinone) | L-Lactate + Menaquinone-8 => Menaquinol 8 + Pyruvate | cytosol | 1.1.2.3 | (BZO99_RS03965 and BZO99_RS03955 and BZO99_RS03960) or BZO99_RS08155 | 29020004
NADH dehydrogenase (menaquinone-8 & 0 protons) | H+ + Menaquinone-8 + Nicotinamide-adenine-dinucleotide-reduced => Menaquinol 8 + Nicotinamide-adenine-dinucleotide | cytosol | - | BZO99_RS05340 or BZO99_RS02030 | 29147021, 29020004

Subsystem: Energy Production and Conversion: Respiration